One subsystem of Lactobacillus rhamnosus DSM 20021 = JCM 1136 = NBRC 3425 (Tjmoutinho/Lactobacillus), a genome-scale metabolic model of Lacticaseibacillus rhamnosus DSM 20021 = JCM 1136 = NBRC 3425: 6 reactions and 7 genes.
The model file names no subsystems; reactions are grouped by the subsystem or pathway that their identifiers have in BiGG, VMH, KEGG or MetaCyc, so a group may be only a fragment of its pathway.

1. L-arogenate:2-oxoglutarate aminotransferase, EC 2.6.1.57, 2.6.1.78
   Oxaloacetate + Pretyrosine <=> L-Aspartate + Prephenate  (cytosol)
   Genes: 1423797_._7_._peg_._1767 or 1423797_._7_._peg_._2584

2. N-(5-Phospho-D-ribosyl)anthranilate:pyrophosphate phosphoribosyl-transferase, EC 2.4.2.18
   Anthranilate + PRPP => PPi + H+ + N-5-phosphoribosyl-anthranilate  (cytosol)
   Genes: 1423797_._7_._peg_._440

3. N-(5-Phospho-beta-D-ribosyl)anthranilate ketol-isomerase, EC 5.3.1.24
   N-5-phosphoribosyl-anthranilate <=> 1-(2-carboxyphenylamino)-1-deoxyribulose 5-phosphate  (cytosol)
   Genes: 1423797_._7_._peg_._442

4. 1-(2-Carboxyphenylamino)-1-deoxy-D-ribulose-5-phosphate carboxy-lyase(cyclizing), EC 4.1.1.48
   H+ + 1-(2-carboxyphenylamino)-1-deoxyribulose 5-phosphate => H2O + CO2 + Indoleglycerol phosphate  (cytosol)
   Genes: 1423797_._7_._peg_._441

5. (1S,2R)-1-C-(indol-3-yl)glycerol 3-phosphate D-glyceraldehyde-3-phosphate-lyase, EC 4.1.2.8, 4.2.1.20
   Indoleglycerol phosphate <=> Glyceraldehyde3-phosphate + indol  (cytosol)
   Genes: 1423797_._7_._peg_._443 and 1423797_._7_._peg_._444

6. L-serine hydro-lyase (adding indole; L-tryptophan-forming), EC 4.2.1.122, 4.2.1.20
   L-Serine + indol => H2O + L-Tryptophan  (cytosol)
   Genes: 1423797_._7_._peg_._443 and 1423797_._7_._peg_._444

Subsystem: Phenylalanine, tyrosine and tryptophan biosynthesis